iJL208 with inactive CHTNDAe (jclachance/iJL208): Pyruvate Metabolism
Organism: an organism or community that the file does not name
3 reactions and 3 genes.

1. acetate kinase, EC 2.7.2.1, 2.7.2.15
   Acetate + ATP <-> Acetyl phosphate + ADP  (cytosol)
   Genes: ackA

2. phosphotransacetylase, EC 2.3.1.8
   Acetyl-CoA + Phosphate <-> Acetyl phosphate + CoA  (cytosol)
   Genes: Mfl043

3. L-lactate dehydrogenase, EC 1.1.1.27
   L-Lactate + NAD+ <-> H+ + NADH + Pyruvate  (cytosol)
   Genes: ldh